A KEGG organism pathway
Organism: Streptomyces microflavus (Prokaryotes > Bacteria > Actinomycetota > Streptomyces)
Derived from the reference map by orthology, which does not show that the pathway is active here.

[Reaction sequence 1 (genes listed for only part of it)]
1. Palmitoyl-CoA => trans-Hexadec-2-enoyl-CoA. Palmitoyl-CoA + FAD <=> trans-Hexadec-2-enoyl-CoA + FADH2 (R01279, EC 1.3.3.6, 1.3.8.7, 1.3.8.8). Catalysed by acyl-CoA oxidase: SFUL_2327, SFUL_504, SFUL_531, SFUL_736; acyl-CoA dehydrogenase: SFUL_1214, SFUL_5895, SFUL_686; long-chain-acyl-CoA dehydrogenase: SFUL_2356, SFUL_6500.
2. trans-Hexadec-2-enoyl-CoA <=> (S)-3-Hydroxyhexadecanoyl-CoA. (S)-3-Hydroxyhexadecanoyl-CoA <=> trans-Hexadec-2-enoyl-CoA + H2O (R04738, EC 4.2.1.17). Catalysed by enoyl-CoA hydratase: SFUL_5253, SFUL_6262; 3-hydroxyacyl-CoA dehydrogenase / enoyl-CoA hydratase / 3-hydroxybutyryl-CoA epimerase: SFUL_6502.
3. (S)-3-Hydroxyhexadecanoyl-CoA <=> 3-Oxopalmitoyl-CoA. (S)-3-Hydroxyhexadecanoyl-CoA + NAD+ <=> 3-Oxopalmitoyl-CoA + NADH + H+ (R04737, EC 1.1.1.35). Catalysed by 3-hydroxyacyl-CoA dehydrogenase / enoyl-CoA hydratase / 3-hydroxybutyryl-CoA epimerase: SFUL_6502.
4. 3-Oxopalmitoyl-CoA <=> Tetradecanoyl-CoA + Acetyl-CoA. Tetradecanoyl-CoA + Acetyl-CoA <=> CoA + 3-Oxopalmitoyl-CoA (R03991, EC 2.3.1.16). Catalysed by acetyl-CoA acyltransferase: SFUL_1887, SFUL_5990.
5. Tetradecanoyl-CoA => trans-Tetradec-2-enoyl-CoA. Tetradecanoyl-CoA + FAD <=> trans-Tetradec-2-enoyl-CoA + FADH2 (R03990, EC 1.3.3.6, 1.3.8.7, 1.3.8.8). Catalysed by acyl-CoA oxidase: SFUL_2327, SFUL_504, SFUL_531, SFUL_736; acyl-CoA dehydrogenase: SFUL_1214, SFUL_5895, SFUL_686; long-chain-acyl-CoA dehydrogenase: SFUL_2356, SFUL_6500.
6. trans-Tetradec-2-enoyl-CoA <=> (S)-3-Hydroxytetradecanoyl-CoA. (S)-3-Hydroxytetradecanoyl-CoA <=> trans-Tetradec-2-enoyl-CoA + H2O (R04740, EC 4.2.1.17). Catalysed by enoyl-CoA hydratase: SFUL_5253, SFUL_6262; 3-hydroxyacyl-CoA dehydrogenase / enoyl-CoA hydratase / 3-hydroxybutyryl-CoA epimerase: SFUL_6502.
7. (S)-3-Hydroxytetradecanoyl-CoA <=> 3-Oxotetradecanoyl-CoA. (S)-3-Hydroxytetradecanoyl-CoA + NAD+ <=> 3-Oxotetradecanoyl-CoA + NADH (R04739, EC 1.1.1.35). Catalysed by 3-hydroxyacyl-CoA dehydrogenase / enoyl-CoA hydratase / 3-hydroxybutyryl-CoA epimerase: SFUL_6502.
8. 3-Oxotetradecanoyl-CoA <=> Lauroyl-CoA + Acetyl-CoA. Lauroyl-CoA + Acetyl-CoA <=> CoA + 3-Oxotetradecanoyl-CoA (R03858, EC 2.3.1.16). Catalysed by acetyl-CoA acyltransferase: SFUL_1887, SFUL_5990.
9. Lauroyl-CoA => 2-trans-Dodecenoyl-CoA. Lauroyl-CoA + FAD <=> 2-trans-Dodecenoyl-CoA + FADH2 (R03857, EC 1.3.3.6, 1.3.8.7, 1.3.8.8). Catalysed by acyl-CoA oxidase: SFUL_2327, SFUL_504, SFUL_531, SFUL_736; acyl-CoA dehydrogenase: SFUL_1214, SFUL_5895, SFUL_686; long-chain-acyl-CoA dehydrogenase: SFUL_2356, SFUL_6500.
10. 2-trans-Dodecenoyl-CoA <=> (S)-3-Hydroxydodecanoyl-CoA. (S)-3-Hydroxydodecanoyl-CoA <=> 2-trans-Dodecenoyl-CoA + H2O (R04170, EC 4.2.1.17). Catalysed by enoyl-CoA hydratase: SFUL_5253, SFUL_6262; 3-hydroxyacyl-CoA dehydrogenase / enoyl-CoA hydratase / 3-hydroxybutyryl-CoA epimerase: SFUL_6502.
11. (S)-3-Hydroxydodecanoyl-CoA <=> 3-Oxododecanoyl-CoA. (S)-3-Hydroxydodecanoyl-CoA + NAD+ <=> 3-Oxododecanoyl-CoA + NADH + H+ (R04741, EC 1.1.1.35). Catalysed by 3-hydroxyacyl-CoA dehydrogenase / enoyl-CoA hydratase / 3-hydroxybutyryl-CoA epimerase: SFUL_6502.
12. 3-Oxododecanoyl-CoA <=> Decanoyl-CoA + Acetyl-CoA. Decanoyl-CoA + Acetyl-CoA <=> CoA + 3-Oxododecanoyl-CoA (R04742, EC 2.3.1.16). Catalysed by acetyl-CoA acyltransferase: SFUL_1887, SFUL_5990.
13. Decanoyl-CoA => trans-Dec-2-enoyl-CoA. Decanoyl-CoA + FAD <=> trans-Dec-2-enoyl-CoA + FADH2 (R04754, EC 1.3.3.6, 1.3.8.7, 1.3.8.8). Catalysed by acyl-CoA oxidase: SFUL_2327, SFUL_504, SFUL_531, SFUL_736; acyl-CoA dehydrogenase: SFUL_1214, SFUL_5895, SFUL_686; long-chain-acyl-CoA dehydrogenase: SFUL_2356, SFUL_6500.
14. trans-Dec-2-enoyl-CoA <=> (S)-Hydroxydecanoyl-CoA. (S)-Hydroxydecanoyl-CoA <=> trans-Dec-2-enoyl-CoA + H2O (R04744, EC 4.2.1.17). Catalysed by enoyl-CoA hydratase: SFUL_5253, SFUL_6262; 3-hydroxyacyl-CoA dehydrogenase / enoyl-CoA hydratase / 3-hydroxybutyryl-CoA epimerase: SFUL_6502.
15. (S)-Hydroxydecanoyl-CoA <=> 3-Oxodecanoyl-CoA. Reaction R04743. No gene is listed for this step.
16. 3-Oxodecanoyl-CoA <=> Octanoyl-CoA + Acetyl-CoA. Octanoyl-CoA + Acetyl-CoA <=> CoA + 3-Oxodecanoyl-CoA (R03778, EC 2.3.1.16). Catalysed by acetyl-CoA acyltransferase: SFUL_1887, SFUL_5990.
17. Octanoyl-CoA => trans-Oct-2-enoyl-CoA. Octanoyl-CoA + FAD <=> trans-Oct-2-enoyl-CoA + FADH2 (R03777, EC 1.3.3.6, 1.3.8.7, 1.3.8.8). Catalysed by acyl-CoA oxidase: SFUL_2327, SFUL_504, SFUL_531, SFUL_736; acyl-CoA dehydrogenase: SFUL_1214, SFUL_5895, SFUL_686; long-chain-acyl-CoA dehydrogenase: SFUL_2356, SFUL_6500.
18. trans-Oct-2-enoyl-CoA <=> (S)-3-Hydroxyoctanoyl-CoA. (S)-3-Hydroxyoctanoyl-CoA <=> trans-Oct-2-enoyl-CoA + H2O (R04746, EC 4.2.1.17). Catalysed by enoyl-CoA hydratase: SFUL_5253, SFUL_6262; 3-hydroxyacyl-CoA dehydrogenase / enoyl-CoA hydratase / 3-hydroxybutyryl-CoA epimerase: SFUL_6502.
19. (S)-3-Hydroxyoctanoyl-CoA <=> 3-Oxooctanoyl-CoA. (S)-3-Hydroxyoctanoyl-CoA + NAD+ <=> 3-Oxooctanoyl-CoA + NADH + H+ (R04745, EC 1.1.1.35). Catalysed by 3-hydroxyacyl-CoA dehydrogenase / enoyl-CoA hydratase / 3-hydroxybutyryl-CoA epimerase: SFUL_6502.
20. 3-Oxooctanoyl-CoA <=> Hexanoyl-CoA + Acetyl-CoA. Hexanoyl-CoA + Acetyl-CoA <=> CoA + 3-Oxooctanoyl-CoA (R04747, EC 2.3.1.16). Catalysed by acetyl-CoA acyltransferase: SFUL_1887, SFUL_5990.
21. Hexanoyl-CoA => trans-Hex-2-enoyl-CoA. Hexanoyl-CoA + FAD <=> trans-Hex-2-enoyl-CoA + FADH2 (R04751, EC 1.3.3.6, 1.3.8.7, 1.3.8.8). Catalysed by acyl-CoA oxidase: SFUL_2327, SFUL_504, SFUL_531, SFUL_736; acyl-CoA dehydrogenase: SFUL_1214, SFUL_5895, SFUL_686; long-chain-acyl-CoA dehydrogenase: SFUL_2356, SFUL_6500.
22. trans-Hex-2-enoyl-CoA <=> (S)-Hydroxyhexanoyl-CoA. (S)-Hydroxyhexanoyl-CoA <=> trans-Hex-2-enoyl-CoA + H2O (R04749, EC 4.2.1.17). Catalysed by enoyl-CoA hydratase: SFUL_5253, SFUL_6262; 3-hydroxyacyl-CoA dehydrogenase / enoyl-CoA hydratase / 3-hydroxybutyryl-CoA epimerase: SFUL_6502.
23. (S)-Hydroxyhexanoyl-CoA <=> 3-Oxohexanoyl-CoA. (S)-Hydroxyhexanoyl-CoA + NAD+ <=> 3-Oxohexanoyl-CoA + NADH + H+ (R04748, EC 1.1.1.35). Catalysed by 3-hydroxyacyl-CoA dehydrogenase / enoyl-CoA hydratase / 3-hydroxybutyryl-CoA epimerase: SFUL_6502.
24. 3-Oxohexanoyl-CoA <=> Butanoyl-CoA + Acetyl-CoA. Acetyl-CoA + Butanoyl-CoA <=> CoA + 3-Oxohexanoyl-CoA (R01177, EC 2.3.1.16, 2.3.1.9). Catalysed by acetyl-CoA C-acetyltransferase: SFUL_1585, SFUL_1916, SFUL_2685, SFUL_2933, SFUL_322, SFUL_5194, SFUL_6086, SFUL_6501; acetyl-CoA acyltransferase: SFUL_1887, SFUL_5990.
25. Butanoyl-CoA <=> Crotonoyl-CoA. Butanoyl-CoA + FAD <=> FADH2 + Crotonoyl-CoA (R01175, EC 1.3.3.6, 1.3.8.7). Catalysed by acyl-CoA oxidase: SFUL_2327, SFUL_504, SFUL_531, SFUL_736; acyl-CoA dehydrogenase: SFUL_1214, SFUL_5895, SFUL_686.
26. Crotonoyl-CoA <=> (S)-3-Hydroxybutanoyl-CoA. (S)-3-Hydroxybutanoyl-CoA <=> Crotonoyl-CoA + H2O (R03026, EC 4.2.1.17). Catalysed by enoyl-CoA hydratase: SFUL_5253, SFUL_6262; 3-hydroxyacyl-CoA dehydrogenase / enoyl-CoA hydratase / 3-hydroxybutyryl-CoA epimerase: SFUL_6502.
27. (S)-3-Hydroxybutanoyl-CoA <=> Acetoacetyl-CoA. (S)-3-Hydroxybutanoyl-CoA + NAD+ <=> Acetoacetyl-CoA + NADH + H+ (R01975, EC 1.1.1.35). Catalysed by 3-hydroxyacyl-CoA dehydrogenase / enoyl-CoA hydratase / 3-hydroxybutyryl-CoA epimerase: SFUL_6502.
28. Acetoacetyl-CoA <=> Acetyl-CoA. 2 Acetyl-CoA <=> CoA + Acetoacetyl-CoA (R00238, EC 2.3.1.16, 2.3.1.9). Catalysed by acetyl-CoA C-acetyltransferase: SFUL_1585, SFUL_1916, SFUL_2685, SFUL_2933, SFUL_322, SFUL_5194, SFUL_6086, SFUL_6501; acetyl-CoA acyltransferase: SFUL_1887, SFUL_5990.

[Reaction sequence 2 (genes listed for only part of it)]
1. Acetyl-CoA => Malonyl-CoA. ATP + Acetyl-CoA + HCO3- <=> ADP + Orthophosphate + Malonyl-CoA (R00742, EC 6.4.1.2). Catalysed by acetyl-CoA/propionyl-CoA/long-chain acyl-CoA carboxylase, biotin carboxylase, biotin carboxyl carrier protein: SFUL_3998, SFUL_4725.
2. Malonyl-CoA => Malonyl-[acyl-carrier protein]. Malonyl-CoA + Acyl-carrier protein <=> CoA + Malonyl-[acyl-carrier protein] (R01626, EC 2.3.1.39). Catalysed by [acyl-carrier-protein] S-malonyltransferase: SFUL_1970, SFUL_2326.
3. From the substrate of step 1: Acetyl-CoA => Acetyl-[acyl-carrier protein]. Reaction R01624. No gene is listed for this step.
4. Acetyl-[acyl-carrier protein] + Malonyl-[acyl-carrier protein] => Acetoacetyl-[acp]. Acetyl-[acyl-carrier protein] + Malonyl-[acyl-carrier protein] <=> Acetoacetyl-[acp] + CO2 + Acyl-carrier protein (R04355, EC 2.3.1.179). Catalysed by 3-oxoacyl-[acyl-carrier-protein] synthase II: SFUL_1973, SFUL_2332, SFUL_502, SFUL_505, SFUL_6121, SFUL_6234, SFUL_6292.
  Alternative to steps 3-4: Acetyl-CoA + Malonyl-[acyl-carrier protein] => Acetoacetyl-[acp]. Acetyl-CoA + Malonyl-[acyl-carrier protein] <=> Acetoacetyl-[acp] + CoA + CO2 (R10707, EC 2.3.1.180). Catalysed by 3-oxoacyl-[acyl-carrier-protein] synthase III: SFUL_1971, SFUL_2330, SFUL_3109, SFUL_349, SFUL_506, SFUL_6289, SFUL_6290, SFUL_6375.

[Further reactions]
  Acetoacetyl-[acp] => (3R)-3-Hydroxybutanoyl-[acyl-carrier protein]. (3R)-3-Hydroxybutanoyl-[acyl-carrier protein] + NADP+ <=> Acetoacetyl-[acp] + NADPH + H+ (R04533, EC 1.1.1.100). Catalysed by 3-oxoacyl-[acyl-carrier protein] reductase: SFUL_1388, SFUL_1407, SFUL_1587, SFUL_1995, SFUL_2934, SFUL_4176, SFUL_5678, SFUL_6197, SFUL_6236, SFUL_6288, SFUL_6778, SFUL_866.
  Butyryl-[acp] + Malonyl-[acyl-carrier protein] => 3-Oxohexanoyl-[acp]. Butyryl-[acp] + Malonyl-[acyl-carrier protein] <=> 3-Oxohexanoyl-[acp] + CO2 + Acyl-carrier protein (R04952, EC 2.3.1.179). Catalysed by 3-oxoacyl-[acyl-carrier-protein] synthase II: SFUL_1973, SFUL_2332, SFUL_502, SFUL_505, SFUL_6121, SFUL_6234, SFUL_6292.
  3-Oxohexanoyl-[acp] => (3R)-3-Hydroxyhexanoyl-[acyl-carrier protein]. (3R)-3-Hydroxyhexanoyl-[acyl-carrier protein] + NADP+ <=> 3-Oxohexanoyl-[acp] + NADPH + H+ (R04953, EC 1.1.1.100). Catalysed by 3-oxoacyl-[acyl-carrier protein] reductase: SFUL_1388, SFUL_1407, SFUL_1587, SFUL_1995, SFUL_2934, SFUL_4176, SFUL_5678, SFUL_6197, SFUL_6236, SFUL_6288, SFUL_6778, SFUL_866.
  Hexanoyl-[acp] + Malonyl-[acyl-carrier protein] => 3-Oxooctanoyl-[acp]. Hexanoyl-[acp] + Malonyl-[acyl-carrier protein] <=> 3-Oxooctanoyl-[acp] + CO2 + Acyl-carrier protein (R04957, EC 2.3.1.179). Catalysed by 3-oxoacyl-[acyl-carrier-protein] synthase II: SFUL_1973, SFUL_2332, SFUL_502, SFUL_505, SFUL_6121, SFUL_6234, SFUL_6292.
  3-Oxooctanoyl-[acp] => (3R)-3-Hydroxyoctanoyl-[acyl-carrier protein]. (3R)-3-Hydroxyoctanoyl-[acyl-carrier protein] + NADP+ <=> 3-Oxooctanoyl-[acp] + NADPH + H+ (R04536, EC 1.1.1.100). Catalysed by 3-oxoacyl-[acyl-carrier protein] reductase: SFUL_1388, SFUL_1407, SFUL_1587, SFUL_1995, SFUL_2934, SFUL_4176, SFUL_5678, SFUL_6197, SFUL_6236, SFUL_6288, SFUL_6778, SFUL_866.
  Octanoyl-[acp] + Malonyl-[acyl-carrier protein] => 3-Oxodecanoyl-[acp]. Octanoyl-[acp] + Malonyl-[acyl-carrier protein] <=> 3-Oxodecanoyl-[acp] + CO2 + Acyl-carrier protein (R04960, EC 2.3.1.179). Catalysed by 3-oxoacyl-[acyl-carrier-protein] synthase II: SFUL_1973, SFUL_2332, SFUL_502, SFUL_505, SFUL_6121, SFUL_6234, SFUL_6292.
  3-Oxodecanoyl-[acp] => (3R)-3-Hydroxydecanoyl-[acyl-carrier protein]. (3R)-3-Hydroxydecanoyl-[acyl-carrier protein] + NADP+ <=> 3-Oxodecanoyl-[acp] + NADPH (R04534, EC 1.1.1.100). Catalysed by 3-oxoacyl-[acyl-carrier protein] reductase: SFUL_1388, SFUL_1407, SFUL_1587, SFUL_1995, SFUL_2934, SFUL_4176, SFUL_5678, SFUL_6197, SFUL_6236, SFUL_6288, SFUL_6778, SFUL_866.
  Decanoyl-[acp] + Malonyl-[acyl-carrier protein] => 3-Oxododecanoyl-[acp]. Decanoyl-[acp] + Malonyl-[acyl-carrier protein] <=> 3-Oxododecanoyl-[acp] + CO2 + Acyl-carrier protein (R04963, EC 2.3.1.179). Catalysed by 3-oxoacyl-[acyl-carrier-protein] synthase II: SFUL_1973, SFUL_2332, SFUL_502, SFUL_505, SFUL_6121, SFUL_6234, SFUL_6292.
  3-Oxododecanoyl-[acp] => (3R)-3-Hydroxydodecanoyl-[acyl-carrier protein]. (3R)-3-Hydroxydodecanoyl-[acyl-carrier protein] + NADP+ <=> 3-Oxododecanoyl-[acp] + NADPH + H+ (R04964, EC 1.1.1.100). Catalysed by 3-oxoacyl-[acyl-carrier protein] reductase: SFUL_1388, SFUL_1407, SFUL_1587, SFUL_1995, SFUL_2934, SFUL_4176, SFUL_5678, SFUL_6197, SFUL_6236, SFUL_6288, SFUL_6778, SFUL_866.
  Dodecanoyl-[acyl-carrier protein] + Malonyl-[acyl-carrier protein] => 3-Oxotetradecanoyl-[acp]. Dodecanoyl-[acyl-carrier protein] + Malonyl-[acyl-carrier protein] <=> 3-Oxotetradecanoyl-[acp] + CO2 + Acyl-carrier protein (R04726, EC 2.3.1.179). Catalysed by 3-oxoacyl-[acyl-carrier-protein] synthase II: SFUL_1973, SFUL_2332, SFUL_502, SFUL_505, SFUL_6121, SFUL_6234, SFUL_6292.
  3-Oxotetradecanoyl-[acp] => (3R)-3-Hydroxytetradecanoyl-[acyl-carrier protein]. (3R)-3-Hydroxytetradecanoyl-[acyl-carrier protein] + NADP+ <=> 3-Oxotetradecanoyl-[acp] + NADPH + H+ (R04566, EC 1.1.1.100). Catalysed by 3-oxoacyl-[acyl-carrier protein] reductase: SFUL_1388, SFUL_1407, SFUL_1587, SFUL_1995, SFUL_2934, SFUL_4176, SFUL_5678, SFUL_6197, SFUL_6236, SFUL_6288, SFUL_6778, SFUL_866.
  Tetradecanoyl-[acp] + Malonyl-[acyl-carrier protein] => 3-Oxohexadecanoyl-[acp]. Tetradecanoyl-[acp] + Malonyl-[acyl-carrier protein] <=> 3-Oxohexadecanoyl-[acp] + CO2 + Acyl-carrier protein (R04968, EC 2.3.1.179). Catalysed by 3-oxoacyl-[acyl-carrier-protein] synthase II: SFUL_1973, SFUL_2332, SFUL_502, SFUL_505, SFUL_6121, SFUL_6234, SFUL_6292.
  3-Oxohexadecanoyl-[acp] => (3R)-3-Hydroxypalmitoyl-[acyl-carrier protein]. (3R)-3-Hydroxypalmitoyl-[acyl-carrier protein] + NADP+ <=> 3-Oxohexadecanoyl-[acp] + NADPH + H+ (R04543, EC 1.1.1.100). Catalysed by 3-oxoacyl-[acyl-carrier protein] reductase: SFUL_1388, SFUL_1407, SFUL_1587, SFUL_1995, SFUL_2934, SFUL_4176, SFUL_5678, SFUL_6197, SFUL_6236, SFUL_6288, SFUL_6778, SFUL_866.
  (6Z,9Z,12Z,15Z,18Z,21Z)-Tetracosahexaenoyl-CoA => (2E,6Z,9Z,12Z,15Z,18Z,21Z)-Tetracosaheptaenoyl-CoA. (6Z,9Z,12Z,15Z,18Z,21Z)-Tetracosahexaenoyl-CoA + Oxygen <=> (2E,6Z,9Z,12Z,15Z,18Z,21Z)-Tetracosaheptaenoyl-CoA + Hydrogen peroxide (R07934, EC 1.3.3.6). Catalysed by acyl-CoA oxidase: SFUL_2327, SFUL_504, SFUL_531, SFUL_736.
  (6Z,9Z,12Z,15Z,18Z)-Tetracosapentaenoyl-CoA => (2E,6Z,9Z,12Z,15Z,18Z)-Tetracosahexaenoyl-CoA. (6Z,9Z,12Z,15Z,18Z)-Tetracosapentaenoyl-CoA + Oxygen <=> (2E,6Z,9Z,12Z,15Z,18Z)-Tetracosahexaenoyl-CoA + Hydrogen peroxide (R07950, EC 1.3.3.6). Catalysed by acyl-CoA oxidase: SFUL_2327, SFUL_504, SFUL_531, SFUL_736.
  Hexadecanoic acid => Palmitoyl-CoA. ATP + Hexadecanoic acid + CoA <=> AMP + Palmitoyl-CoA + Diphosphate (R01280, EC 6.2.1.3). Catalysed by long-chain-fatty-acid---CoA ligase: SFUL_1217, SFUL_1705, SFUL_2122, SFUL_2932, SFUL_334, SFUL_6370.
  Hexadecanoyl-[acp] => 3-Oxostearoyl-[acp]. Hexadecanoyl-[acp] + Malonyl-[acyl-carrier protein] <=> 3-Oxostearoyl-[acp] + Acyl-carrier protein + CO2 (R07762, EC 2.3.1.179). Catalysed by 3-oxoacyl-[acyl-carrier-protein] synthase II: SFUL_1973, SFUL_2332, SFUL_502, SFUL_505, SFUL_6121, SFUL_6234, SFUL_6292.
  3-Oxostearoyl-[acp] => (3R)-3-Hydroxyoctadecanoyl-[acyl-carrier protein]. 3-Oxostearoyl-[acp] + NADPH + H+ <=> (3R)-3-Hydroxyoctadecanoyl-[acyl-carrier protein] + NADP+ (R07763, EC 1.1.1.100). Catalysed by 3-oxoacyl-[acyl-carrier protein] reductase: SFUL_1388, SFUL_1407, SFUL_1587, SFUL_1995, SFUL_2934, SFUL_4176, SFUL_5678, SFUL_6197, SFUL_6236, SFUL_6288, SFUL_6778, SFUL_866.
  Links Octadecanoyl-[acyl-carrier protein] and Oleoyl-[acyl-carrier protein]. Octadecanoyl-[acyl-carrier protein] + 2 Reduced ferredoxin + Oxygen + 2 H+ <=> Oleoyl-[acyl-carrier protein] + 2 Oxidized ferredoxin + 2 H2O (R03370, EC 1.14.19.2). Catalysed by acyl-[acyl-carrier protein] desaturase: SFUL_6491.
  Links Stearoyl-CoA and Oleoyl-CoA. Stearoyl-CoA + 2 Ferrocytochrome b5 + Oxygen + 2 H+ <=> Oleoyl-CoA + 2 Ferricytochrome b5 + 2 H2O (R02222, EC 1.14.19.1). Catalysed by stearoyl-CoA desaturase (Delta-9 desaturase): SFUL_2753.
  Links Stearoyl-CoA and Oleoyl-CoA. Stearoyl-CoA + NADPH + H+ + Oxygen <=> Oleoyl-CoA + NADP+ + 2 H2O (R12048, EC 1.14.19.-). Catalysed by NADPH-dependent stearoyl-CoA 9-desaturase: SFUL_163; stearoyl-CoA 9-desaturase NADPH oxidoreductase: SFUL_162.

This pathway is Fatty acid metabolism - Streptomyces microflavus.
KEGG pathway sfi01212
Class: Pathway map

[Modules complete in this genome]
  beta-Oxidation, acyl-CoA synthesis (M00086)
  beta-Oxidation (M00087)
